One subsystem of workspaceFinalTests12thSep (franciscozorrilla/Chalmers-iGEM2018), a genome-scale metabolic model of an organism or community that the file does not name: 4 reactions.

1. fatty-acid synthase or oleoyl-[acyl-carrier-protein] hydrolase, EC 2.3.1.85
   H2O + Hexadecanoyl-[acp] → [acp] + Hexadecanoate  (system)

2. malonylCoA-acylcarrierproteintransacylase, EC 2.3.1.39
   Malonyl-CoA + [acp] ⇌ CoA + Malonyl-[acyl-carrier protein]  (system)

3. 3-oxoacyl-[acyl-carrier protein] reductase, EC 2.3.1.41
   Acetyl-ACP + 7 Malonyl-[acyl-carrier protein] + 7 NADH + 7 NADPH → 7 CO2 + 7 H2O + 7 NAD+ + 7 NADP+ + Hexadecanoyl-[acp] + 7 [acp]  (system)

4. 3-oxoacyl-[acyl-carrier-protein] synthaseII/ III: Acetyl-CoA:[acyl-carrier-protein] S-acetyltransferase, EC 2.3.1.41
   Acetyl-CoA + [acp] → Acetyl-ACP + CoA  (system)

Subsystem: Fatty acid biosynthesis, elongation